Pathway: Metabolic pathways - Fusarium pseudograminearum (part 4 of 10)
KEGG pathway fpu01100
Organism: Fusarium pseudograminearum (Eukaryotes > Fungi > Ascomycetes > Sordariomycetes)
The steps and any description are KEGG's general ones. This genome's genes are matched to them by orthology.

Serine biosynthesis, glycerate-3P => serine (module M00020, complete in this genome)
2) 3-Phosphonooxypyruvate <=> O-Phospho-L-serine. O-Phospho-L-serine + 2-Oxoglutarate <=> 3-Phosphonooxypyruvate + L-Glutamate (R04173, EC 2.6.1.52). Catalysed by phosphoserine aminotransferase: FPSE_07271.
3) O-Phospho-L-serine <=> L-Serine. O-Phospho-L-serine + H2O <=> L-Serine + Orthophosphate (R00582, EC 3.1.3.3). Catalysed by phosphoserine phosphatase: FPSE_10181.

Phenylalanine biosynthesis, chorismate => phenylpyruvate => phenylalanine (module M00024, complete in this genome)
1) Chorismate <=> Prephenate (R01715, EC 5.4.99.5). Catalysed by chorismate mutase: FPSE_05880.
2) Prephenate <=> Phenylpyruvate. Prephenate <=> Phenylpyruvate + H2O + CO2 (R01373, EC 4.2.1.51). Catalysed by prephenate dehydratase: FPSE_03522.
3) Phenylpyruvate <=> L-Phenylalanine. L-Phenylalanine + 2-Oxoglutarate <=> Phenylpyruvate + L-Glutamate (R00694, EC 2.6.1.1, 2.6.1.5, 2.6.1.57, 2.6.1.9). Catalysed by histidinol-phosphate aminotransferase: FPSE_05928; aromatic amino acid aminotransferase I / 2-aminoadipate transaminase: FPSE_11596; aspartate aminotransferase, cytoplasmic: FPSE_01045, FPSE_02889, FPSE_09331; aspartate aminotransferase, mitochondrial: FPSE_01319.

C10-C20 isoprenoid biosynthesis, non-plant eukaryotes (module M00367, complete in this genome)
1) Dimethylallyl diphosphate + Isopentenyl diphosphate <=> Geranyl diphosphate. Dimethylallyl diphosphate + Isopentenyl diphosphate <=> Diphosphate + Geranyl diphosphate (R01658, EC 2.5.1.1). Catalysed by farnesyl diphosphate synthase: FPSE_11883; geranylgeranyl diphosphate synthase, type III: FPSE_00459, FPSE_10841.
2) Geranyl diphosphate + Isopentenyl diphosphate <=> trans,trans-Farnesyl diphosphate. Geranyl diphosphate + Isopentenyl diphosphate <=> Diphosphate + trans,trans-Farnesyl diphosphate (R02003, EC 2.5.1.10). Catalysed by farnesyl diphosphate synthase: FPSE_11883; geranylgeranyl diphosphate synthase, type III: FPSE_00459, FPSE_10841.
3) trans,trans-Farnesyl diphosphate + Isopentenyl diphosphate <=> Geranylgeranyl diphosphate. trans,trans-Farnesyl diphosphate + Isopentenyl diphosphate <=> Diphosphate + Geranylgeranyl diphosphate (R02061, EC 2.5.1.29). Catalysed by geranylgeranyl diphosphate synthase, type III: FPSE_00459, FPSE_10841.

Proline biosynthesis, glutamate => proline (module M00015, complete in this genome)
1) L-Glutamate <=> L-Glutamyl 5-phosphate. ATP + L-Glutamate <=> ADP + L-Glutamyl 5-phosphate (R00239, EC 2.7.2.11). Catalysed by glutamate 5-kinase: FPSE_04762.
2) L-Glutamyl 5-phosphate <=> L-Glutamate 5-semialdehyde. L-Glutamate 5-semialdehyde + Orthophosphate + NADP+ <=> L-Glutamyl 5-phosphate + NADPH + H+ (R03313, EC 1.2.1.41). Catalysed by glutamate-5-semialdehyde dehydrogenase: FPSE_02613.
3) L-Glutamate 5-semialdehyde <=> (S)-1-Pyrroline-5-carboxylate. L-Glutamate 5-semialdehyde <=> (S)-1-Pyrroline-5-carboxylate + H2O (R03314). Non-enzymatic.
4) (S)-1-Pyrroline-5-carboxylate <=> L-Proline. Reaction R01251 (FPSE_00180, FPSE_02150, FPSE_05359), as in step 3 of module M00972.

Acylglycerol degradation (module M00098, complete in this genome)
1) Triacylglycerol <=> 1,2-Diacyl-sn-glycerol. Triacylglycerol + H2O <=> 1,2-Diacyl-sn-glycerol + Fatty acid (R02250, EC 3.1.1.3). Catalysed by triacylglycerol lipase: FPSE_04551; TAG lipase / steryl ester hydrolase / phospholipase A2 / LPA acyltransferase: FPSE_10579; TAG lipase / lysophosphatidylethanolamine acyltransferase: TGL3 (FPSE_04425); lipase ATG15: FPSE_08639.
2) 1,2-Diacyl-sn-glycerol <=> 1-Acylglycerol. 1,2-Diacyl-sn-glycerol + H2O <=> 1-Acylglycerol + Fatty acid (R02687, EC 3.1.1.3). Catalysed by triacylglycerol lipase: FPSE_04551; TAG lipase / steryl ester hydrolase / phospholipase A2 / LPA acyltransferase: FPSE_10579; TAG lipase / lysophosphatidylethanolamine acyltransferase: TGL3; lipase ATG15: FPSE_08639.
3) 1-Acylglycerol <=> Glycerol. 1-Acylglycerol + H2O <=> Glycerol + Fatty acid (R01351, EC 3.1.1.23). Catalysed by acylglycerol lipase: FPSE_05395; acylglycerol lipase: FPSE_11874.

UDP-Glc biosynthesis, Glc => UDP-Glc (module M00549, complete in this genome)
1) alpha-D-Glucose <=> alpha-D-Glucose 6-phosphate. Reaction R01786 (FPSE_02221, FPSE_04405, FPSE_07065, FPSE_09016, FPSE_10039), as in step 1 of module M00001.
2) alpha-D-Glucose 6-phosphate <=> D-Glucose 1-phosphate. D-Glucose 1-phosphate <=> alpha-D-Glucose 6-phosphate (R00959, EC 5.4.2.2). Catalysed by phosphoglucomutase: FPSE_00049.
3) D-Glucose 1-phosphate <=> UDP-glucose. UTP + D-Glucose 1-phosphate <=> Diphosphate + UDP-glucose (R00289, EC 2.7.7.9). Catalysed by UTP--glucose-1-phosphate uridylyltransferase: FPSE_04429.

Pectin degradation (module M00081, complete in this genome)
1) Pectin <=> Pectate. Pectin + n H2O <=> n Methanol + Pectate (R02362, EC 3.1.1.11). Catalysed by pectinesterase: FPSE_08397.
2) Pectate <=> Digalacturonate. Pectate + H2O <=> Digalacturonate + Pectate (R02360, EC 3.2.1.15). Catalysed by polygalacturonase: FPSE_02469, FPSE_05983.
3) Digalacturonate <=> D-Galacturonate. Digalacturonate + H2O <=> 2 D-Galacturonate (R07413, EC 3.2.1.67). Catalysed by galacturan 1,4-alpha-galacturonidase: FPSE_06754, FPSE_10583, FPSE_10634.

Phosphatidylcholine (PC) biosynthesis, PE => PC (module M00091, complete in this genome)
1) Phosphatidylethanolamine <=> Phosphatidyl-N-methylethanolamine. S-Adenosyl-L-methionine + Phosphatidylethanolamine <=> S-Adenosyl-L-homocysteine + Phosphatidyl-N-methylethanolamine (R02056, EC 2.1.1.17). Catalysed by phosphatidylethanolamine/phosphatidyl-N-methylethanolamine N-methyltransferase: FPSE_06024; phosphatidylethanolamine N-methyltransferase: FPSE_04957.
2) Phosphatidyl-N-methylethanolamine <=> Phosphatidyl-N-dimethylethanolamine. S-Adenosyl-L-methionine + Phosphatidyl-N-methylethanolamine <=> S-Adenosyl-L-homocysteine + Phosphatidyl-N-dimethylethanolamine (R03424, EC 2.1.1.71). Catalysed by phosphatidylethanolamine/phosphatidyl-N-methylethanolamine N-methyltransferase: FPSE_06024.
3) Phosphatidyl-N-dimethylethanolamine <=> Phosphatidylcholine. S-Adenosyl-L-methionine + Phosphatidyl-N-dimethylethanolamine <=> S-Adenosyl-L-homocysteine + Phosphatidylcholine (R01320, EC 2.1.1.71). Catalysed by phosphatidylethanolamine/phosphatidyl-N-methylethanolamine N-methyltransferase: FPSE_06024.

Phosphatidylethanolamine (PE) biosynthesis, ethanolamine => PE (module M00092, complete in this genome)
1) Ethanolamine <=> Ethanolamine phosphate. ATP + Ethanolamine <=> ADP + Ethanolamine phosphate (R01468, EC 2.7.1.82). Catalysed by ethanolamine kinase: FPSE_01405, FPSE_08019.
2) Ethanolamine phosphate <=> CDP-ethanolamine. CTP + Ethanolamine phosphate <=> Diphosphate + CDP-ethanolamine (R02038, EC 2.7.7.14). Catalysed by ethanolamine-phosphate cytidylyltransferase: FPSE_10805.
3) CDP-ethanolamine <=> Phosphatidylethanolamine. CDP-ethanolamine + 1,2-Diacyl-sn-glycerol <=> CMP + Phosphatidylethanolamine (R02057, EC 2.7.8.1). Catalysed by ethanolaminephosphotransferase: FPSE_07944, FPSE_11732.

Phosphatidylethanolamine (PE) biosynthesis, PA => PS => PE (module M00093, complete in this genome)
1) Phosphatidate <=> CDP-diacylglycerol. CTP + Phosphatidate <=> Diphosphate + CDP-diacylglycerol (R01799, EC 2.7.7.41). Catalysed by phosphatidate cytidylyltransferase: FPSE_08751.
2) CDP-diacylglycerol <=> Phosphatidylserine. CDP-diacylglycerol + L-Serine <=> CMP + Phosphatidylserine (R01800, EC 2.7.8.8). Catalysed by CDP-diacylglycerol---serine O-phosphatidyltransferase: FPSE_01124.
3) Phosphatidylserine <=> Phosphatidylethanolamine. Phosphatidylserine <=> Phosphatidylethanolamine + CO2 (R02055, EC 4.1.1.65). Catalysed by phosphatidylserine decarboxylase: FPSE_03292, FPSE_03905, FPSE_05731, FPSE_12341.

Arginine biosynthesis, ornithine => arginine (module M00844, complete in this genome)
1) Carbamoyl phosphate + L-Ornithine <=> L-Citrulline. Carbamoyl phosphate + L-Ornithine <=> Orthophosphate + L-Citrulline (R01398, EC 2.1.3.3). Catalysed by ornithine carbamoyltransferase: FPSE_00995.
2) L-Citrulline + L-Aspartate <=> N-(L-Arginino)succinate. ATP + L-Citrulline + L-Aspartate <=> AMP + Diphosphate + N-(L-Arginino)succinate (R01954, EC 6.3.4.5). Catalysed by argininosuccinate synthase: FPSE_04254, FPSE_09190.
3) N-(L-Arginino)succinate <=> L-Arginine + Fumarate. N-(L-Arginino)succinate <=> Fumarate + L-Arginine (R01086, EC 4.3.2.1). Catalysed by argininosuccinate lyase: FPSE_01838.

Glycogen biosynthesis, glucose-1P => glycogen/starch (module M00854, complete in this genome)
1) D-Glucose 1-phosphate <=> UDP-glucose. Reaction R00289 (FPSE_04429), as in step 3 of module M00549.
2) UDP-glucose <=> Amylose. UDP-glucose + Amylose <=> UDP + Amylose (R00292, EC 2.4.1.11). Catalysed by glycogen synthase: FPSE_11843; glycogenin: FPSE_05397.
3) From the substrate of step 1: D-Glucose 1-phosphate <=> ADP-glucose. Reaction R00948. No gene is listed for this step.
4) ADP-glucose <=> Amylose. Reaction R02421. No gene is listed for this step.
5) Amylose <=> Starch (R02110, EC 2.4.1.18). Catalysed by 1,4-alpha-glucan branching enzyme: FPSE_04834.

Ergothioneine biosynthesis, fungi, histidine => ergothioneine (module M01061, complete in this genome)
1) L-Histidine <=> Hercynine. L-Histidine + 3 S-Adenosyl-L-methionine + H+ <=> Hercynine + 3 S-Adenosyl-L-homocysteine (R01169, EC 2.1.1.44). Catalysed by L-histidine Nalpha-methyltransferase / hercynylcysteine S-oxide synthase: FPSE_06241, FPSE_08378, FPSE_11477.
2) Hercynine <=> S-(Hercyn-2-yl)-L-cysteine S-oxide. Hercynine + L-Cysteine + Oxygen <=> S-(Hercyn-2-yl)-L-cysteine S-oxide + H2O (R11014, EC 1.21.3.10). Catalysed by L-histidine Nalpha-methyltransferase / hercynylcysteine S-oxide synthase: FPSE_06241, FPSE_08378, FPSE_11477.
3) S-(Hercyn-2-yl)-L-cysteine S-oxide <=> Ergothioneine. S-(Hercyn-2-yl)-L-cysteine S-oxide + Reduced acceptor <=> Ergothioneine + Pyruvate + Ammonia + Acceptor (R11023, EC 4.4.1.36). Catalysed by hercynylcysteine S-oxide lyase: FPSE_01938.

GDP-Man biosynthesis, Man => GDP-Man (module M01015, complete in this genome)
1) D-Mannose <=> D-Mannose 6-phosphate. ATP + D-Mannose <=> ADP + D-Mannose 6-phosphate (R01326, EC 2.7.1.1). Catalysed by hexokinase: FPSE_02221, FPSE_04405, FPSE_07065, FPSE_09016, FPSE_10039.
2) D-Mannose 6-phosphate <=> D-Mannose 1-phosphate (R01818, EC 5.4.2.8). Catalysed by phosphomannomutase: FPSE_02667.
3) D-Mannose 1-phosphate <=> GDP-mannose. GTP + D-Mannose 1-phosphate <=> Diphosphate + GDP-mannose (R00885, EC 2.7.7.13). Catalysed by mannose-1-phosphate guanylyltransferase: FPSE_09260, FPSE_10040.

Polyamine biosynthesis, arginine => ornithine => putrescine (module M00134, complete in this genome)
1) L-Arginine <=> L-Ornithine. L-Arginine + H2O <=> L-Ornithine + Urea (R00551, EC 3.5.3.1). Catalysed by arginase: FPSE_06987, FPSE_10976.
2) L-Ornithine <=> Putrescine. L-Ornithine <=> Putrescine + CO2 (R00670, EC 4.1.1.17). Catalysed by ornithine decarboxylase: FPSE_03076.

Glutathione biosynthesis, glutamate => glutathione (module M00118, complete in this genome)
1) L-Glutamate <=> gamma-L-Glutamyl-L-cysteine. ATP + L-Glutamate + L-Cysteine <=> ADP + Orthophosphate + gamma-L-Glutamyl-L-cysteine (R00894, EC 6.3.2.2). Catalysed by glutamate---cysteine ligase catalytic subunit: FPSE_03889; glutamate---cysteine ligase regulatory subunit: FPSE_04534.
2) gamma-L-Glutamyl-L-cysteine <=> Glutathione. ATP + gamma-L-Glutamyl-L-cysteine + Glycine <=> ADP + Orthophosphate + Glutathione (R00497, EC 6.3.2.3). Catalysed by glutathione synthase: FPSE_01111.

Sphingosine degradation (module M00100, complete in this genome)
1) Sphingosine <=> Sphingosine 1-phosphate. Sphingosine + ATP <=> Sphingosine 1-phosphate + ADP (R01926, EC 2.7.1.91). Catalysed by sphingosine kinase: FPSE_10313.
2) Sphingosine 1-phosphate <=> Ethanolamine phosphate. Sphingosine 1-phosphate <=> Ethanolamine phosphate + Hexadecenal (R06516, EC 4.1.2.27). Catalysed by sphinganine-1-phosphate aldolase: FPSE_06335.

Glycogen degradation, glycogen => glucose-6P (module M00855, complete in this genome)
1) Starch <=> D-Glucose 1-phosphate. Starch + Orthophosphate <=> Amylose + D-Glucose 1-phosphate (R02111, EC 2.4.1.1). Catalysed by glycogen phosphorylase: FPSE_05893; glycogen debranching enzyme: FPSE_04308.
2) D-Glucose 1-phosphate <=> D-Glucose 6-phosphate (R08639, EC 5.4.2.2). Catalysed by phosphoglucomutase: FPSE_00049.

Lipoic acid biosynthesis, eukaryotes, octanoyl-ACP => dihydrolipoyl-H (module M00882, complete in this genome)
1) Octanoyl-[acp] <=> [Glycine cleavage system H]-N6-octanoyl-L-lysine. Octanoyl-[acp] + Glycine cleavage system H <=> [Glycine cleavage system H]-N6-octanoyl-L-lysine + Acyl-carrier protein (R12428, EC 2.3.1.181). Catalysed by lipoyl(octanoyl) transferase 2: FPSE_11717.
2) [Glycine cleavage system H]-N6-octanoyl-L-lysine <=> Dihydrolipoylprotein. [Glycine cleavage system H]-N6-octanoyl-L-lysine + [Fe-S] cluster scaffold protein carrying a [4Fe-4S]2+ cluster + 2 S-Adenosyl-L-methionine + 2 Reduced [2Fe-2S] ferredoxin + 8 H+ <=> Dihydrolipoylprotein + [Fe-S] cluster scaffold protein + 2 Hydrogen sulfide + 4 Fe2+ + 2 L-Methionine + 2 5'-Deoxyadenosine + 2 Oxidized [2Fe-2S] ferredoxin (R12424, EC 2.8.1.8). Catalysed by lipoyl synthase: FPSE_07984.

Ferricrocin biosynthesis, ornithine => ferricrocin (module M01070, complete in this genome)
1) L-Ornithine <=> N5-Hydroxy-L-ornithine. L-Ornithine + NADPH + H+ + Oxygen <=> N5-Hydroxy-L-ornithine + NADP+ + H2O (R10789, EC 1.14.13.195, 1.14.13.196). Catalysed by L-ornithine N5-monooxygenase: SIDA (FPSE_09282).
2) N5-Hydroxy-L-ornithine <=> N5-Acetyl-N5-hydroxy-L-ornithine. N5-Hydroxy-L-ornithine + Acetyl-CoA <=> N5-Acetyl-N5-hydroxy-L-ornithine + CoA (R13749, EC 2.3.1.-). Catalysed by N5-hydroxyornithine acetyltransferase: FPSE_07439.
3) N5-Acetyl-N5-hydroxy-L-ornithine <=> Ferricrocin. 3 N5-Acetyl-N5-hydroxy-L-ornithine + 2 Glycine + L-Serine <=> Ferricrocin (R13750). Catalysed by ferricrocin synthase: NPS1 (FPSE_02456), NPS2 (FPSE_09283).

UDP-GlcA/GalA biosynthesis, UDP-Glc => UDP-GlcA => UDP-GalA (module M00999, complete in this genome)
1) UDP-glucose <=> UDP-glucuronate. UDP-glucose + H2O + 2 NAD+ <=> UDP-glucuronate + 2 NADH + 2 H+ (R00286, EC 1.1.1.22). Catalysed by UDPglucose 6-dehydrogenase: FPSE_08756.
2) UDP-glucuronate <=> UDP-D-galacturonate (R01385, EC 5.1.3.6). Catalysed by UDP-glucuronate 4-epimerase: FPSE_02180.

Fatty acid elongation in mitochondria (module M00085, partly present)
1) Acyl-CoA + Acetyl-CoA => 3-Oxoacyl-CoA. Reaction R00391. No gene is listed for this step.
2) 3-Oxoacyl-CoA => (3S)-3-Hydroxyacyl-CoA. (3S)-3-Hydroxyacyl-CoA + NAD+ <=> 3-Oxoacyl-CoA + NADH + H+ (R01778, EC 1.1.1.35). Catalysed by 3-hydroxyacyl-CoA dehydrogenase: FPSE_08132.
3) (3S)-3-Hydroxyacyl-CoA => trans-2,3-Dehydroacyl-CoA. (3S)-3-Hydroxyacyl-CoA <=> trans-2,3-Dehydroacyl-CoA + H2O (R02685, EC 4.2.1.17). Catalysed by enoyl-CoA hydratase: FPSE_01090, FPSE_07625, FPSE_08414.
4) trans-2,3-Dehydroacyl-CoA => Acyl-CoA. Acyl-CoA + NADP+ <=> trans-2,3-Dehydroacyl-CoA + NADPH + H+ (R07162, EC 1.3.1.38). Catalysed by mitochondrial enoyl-[acyl-carrier protein] reductase / trans-2-enoyl-CoA reductase: FPSE_10171.
5) From the substrate of step 1: Butanoyl-CoA + Acetyl-CoA <=> 3-Oxohexanoyl-CoA. Reaction R01177 (FPSE_09719, FPSE_11308, FPSE_08745, FPSE_09520, FPSE_10745), as in step 24 of module M00087.
6) 3-Oxohexanoyl-CoA <=> (S)-Hydroxyhexanoyl-CoA. Reaction R04748 (FPSE_08132), as in step 23 of module M00087.
7) (S)-Hydroxyhexanoyl-CoA <=> trans-Hex-2-enoyl-CoA. Reaction R04749 (FPSE_01090, FPSE_07625, FPSE_08414), as in step 22 of module M00087.
8) trans-Hex-2-enoyl-CoA <=> Hexanoyl-CoA. trans-Hex-2-enoyl-CoA + NADPH + H+ <=> Hexanoyl-CoA + NADP+ (R06985, EC 1.3.1.38). Catalysed by mitochondrial enoyl-[acyl-carrier protein] reductase / trans-2-enoyl-CoA reductase: FPSE_10171.
9) Hexanoyl-CoA + Acetyl-CoA <=> 3-Oxooctanoyl-CoA. Reaction R04747 (FPSE_08745, FPSE_09520, FPSE_10745), as in step 20 of module M00087.
10) 3-Oxooctanoyl-CoA <=> (S)-3-Hydroxyoctanoyl-CoA. Reaction R04745 (FPSE_08132), as in step 19 of module M00087.
11) (S)-3-Hydroxyoctanoyl-CoA <=> trans-Oct-2-enoyl-CoA. Reaction R04746 (FPSE_01090, FPSE_07625, FPSE_08414), as in step 18 of module M00087.
12) trans-Oct-2-enoyl-CoA <=> Octanoyl-CoA. Octanoyl-CoA + NADP+ <=> trans-Oct-2-enoyl-CoA + NADPH + H+ (R03776, EC 1.3.1.38). Catalysed by mitochondrial enoyl-[acyl-carrier protein] reductase / trans-2-enoyl-CoA reductase: FPSE_10171.
13) Octanoyl-CoA + Acetyl-CoA <=> 3-Oxodecanoyl-CoA. Reaction R03778 (FPSE_08745, FPSE_09520, FPSE_10745), as in step 16 of module M00087.
14) 3-Oxodecanoyl-CoA <=> (S)-Hydroxydecanoyl-CoA. Reaction R04743 (FPSE_08132), as in step 15 of module M00087.
15) (S)-Hydroxydecanoyl-CoA <=> trans-Dec-2-enoyl-CoA. Reaction R04744 (FPSE_01090, FPSE_07625, FPSE_08414), as in step 14 of module M00087.
16) trans-Dec-2-enoyl-CoA <=> Decanoyl-CoA. Decanoyl-CoA + NADP+ <=> trans-Dec-2-enoyl-CoA + NADPH + H+ (R04753, EC 1.3.1.38). Catalysed by mitochondrial enoyl-[acyl-carrier protein] reductase / trans-2-enoyl-CoA reductase: FPSE_10171.
17) Decanoyl-CoA + Acetyl-CoA <=> 3-Oxododecanoyl-CoA. Reaction R04742 (FPSE_08745, FPSE_09520, FPSE_10745), as in step 12 of module M00087.
18) 3-Oxododecanoyl-CoA <=> (S)-3-Hydroxydodecanoyl-CoA. Reaction R04741 (FPSE_08132), as in step 11 of module M00087.
19) (S)-3-Hydroxydodecanoyl-CoA <=> 2-trans-Dodecenoyl-CoA. Reaction R04170 (FPSE_01090, FPSE_07625, FPSE_08414), as in step 10 of module M00087.
20) 2-trans-Dodecenoyl-CoA <=> Lauroyl-CoA. Lauroyl-CoA + NADP+ <=> 2-trans-Dodecenoyl-CoA + NADPH + H+ (R03856, EC 1.3.1.38). Catalysed by mitochondrial enoyl-[acyl-carrier protein] reductase / trans-2-enoyl-CoA reductase: FPSE_10171.
21) Lauroyl-CoA + Acetyl-CoA <=> 3-Oxotetradecanoyl-CoA. Reaction R03858 (FPSE_08745, FPSE_09520, FPSE_10745), as in step 8 of module M00087.
22) 3-Oxotetradecanoyl-CoA <=> (S)-3-Hydroxytetradecanoyl-CoA. Reaction R04739 (FPSE_08132), as in step 7 of module M00087.
23) (S)-3-Hydroxytetradecanoyl-CoA <=> trans-Tetradec-2-enoyl-CoA. Reaction R04740 (FPSE_01090, FPSE_07625, FPSE_08414), as in step 6 of module M00087.
24) trans-Tetradec-2-enoyl-CoA <=> Tetradecanoyl-CoA. Tetradecanoyl-CoA + NADP+ <=> trans-Tetradec-2-enoyl-CoA + NADPH + H+ (R03989, EC 1.3.1.38). Catalysed by mitochondrial enoyl-[acyl-carrier protein] reductase / trans-2-enoyl-CoA reductase: FPSE_10171.
25) Tetradecanoyl-CoA + Acetyl-CoA <=> 3-Oxopalmitoyl-CoA. Reaction R03991 (FPSE_08745, FPSE_09520, FPSE_10745), as in step 4 of module M00087.
26) 3-Oxopalmitoyl-CoA <=> (S)-3-Hydroxyhexadecanoyl-CoA. Reaction R04737 (FPSE_08132), as in step 3 of module M00087.
27) (S)-3-Hydroxyhexadecanoyl-CoA <=> trans-Hexadec-2-enoyl-CoA. Reaction R04738 (FPSE_01090, FPSE_07625, FPSE_08414), as in step 2 of module M00087.
28) trans-Hexadec-2-enoyl-CoA <=> Palmitoyl-CoA. Palmitoyl-CoA + NADP+ <=> trans-Hexadec-2-enoyl-CoA + NADPH + H+ (R01278, EC 1.3.1.38). Catalysed by mitochondrial enoyl-[acyl-carrier protein] reductase / trans-2-enoyl-CoA reductase: FPSE_10171.

Cholesterol biosynthesis, FPP => cholesterol (module M00101, partly present)
1) trans,trans-Farnesyl diphosphate <=> Presqualene diphosphate. Reaction R00702 (FPSE_05092), as in step 1 of module M00102.
2) Presqualene diphosphate <=> Squalene. Reaction R02872 (FPSE_05092), as in step 2 of module M00102.
3) Squalene <=> (S)-2,3-Epoxysqualene. Reaction R02874 (FPSE_02575), as in step 3 of module M00102.
4) (S)-2,3-Epoxysqualene <=> Lanosterol. Reaction R03199 (FPSE_03029), as in step 4 of module M00102.
5) Lanosterol <=> 4,4-Dimethyl-5alpha-cholesta-8,14,24-trien-3beta-ol. Reaction R05640 (FPSE_00109, FPSE_01496, FPSE_02459), as in step 5 of module M00102.
6) 4,4-Dimethyl-5alpha-cholesta-8,14,24-trien-3beta-ol <=> 14-Demethyllanosterol. Reaction R05639 (FPSE_01648, FPSE_03777), as in step 6 of module M00102.
7) 14-Demethyllanosterol <=> 4alpha-Methylzymosterol-4-carboxylate. Reaction R07509 (FPSE_10346), as in step 7 of module M00102.
8) 4alpha-Methylzymosterol-4-carboxylate <=> 3-Keto-4-methylzymosterol. Reaction R07494 (FPSE_01810), as in step 8 of module M00102.
9) 3-Keto-4-methylzymosterol <=> 4alpha-Methylzymosterol. Reaction R07495 (FPSE_10479), as in step 9 of module M00102.
10) 4alpha-Methylzymosterol <=> 4alpha-Carboxy-5alpha-cholesta-8,24-dien-3beta-ol. Reaction R12403 (FPSE_10346), as in step 10 of module M00102.
11) 4alpha-Carboxy-5alpha-cholesta-8,24-dien-3beta-ol <=> Zymosterone. Reaction R12404 (FPSE_01810), as in step 11 of module M00102.
12) Zymosterone <=> Zymosterol. Reaction R12405 (FPSE_10479), as in step 12 of module M00102.
13) Zymosterol <=> 5alpha-Cholest-8-en-3beta-ol. Zymosterol + NADPH + H+ <=> 5alpha-Cholest-8-en-3beta-ol + NADP+ (R07498, EC 1.3.1.72). Catalysed by Delta24-sterol reductase: FPSE_03059, FPSE_09657, FPSE_10291.
14) 5alpha-Cholest-8-en-3beta-ol <=> Lathosterol. Lathosterol <=> 5alpha-Cholest-8-en-3beta-ol (R03353, EC 5.3.3.5). Catalysed by cholestenol Delta-isomerase: FPSE_03517, FPSE_06043, FPSE_06044.
15) Lathosterol <=> 7-Dehydrocholesterol. Lathosterol + 2 Ferrocytochrome b5 + Oxygen + 2 H+ <=> 7-Dehydrocholesterol + 2 Ferricytochrome b5 + 2 H2O (R07215, EC 1.14.19.20). Catalysed by Delta7-sterol 5-desaturase: FPSE_08622, FPSE_12291.
16) 7-Dehydrocholesterol <=> Cholesterol. Cholesterol + NAD+ <=> 7-Dehydrocholesterol + NADH + H+ (R01451, EC 1.3.1.21). Catalysed by 7-dehydrocholesterol reductase: FPSE_10292. Alternatively: Cholesterol + NADP+ <=> 7-Dehydrocholesterol + NADPH + H+ (R01456, EC 1.3.1.21). Catalysed by 7-dehydrocholesterol reductase: FPSE_10292.

Reductive pentose phosphate cycle (Calvin cycle) (module M00165, partly present)
1) CO2 + D-Ribulose 1,5-bisphosphate <=> 3-Phospho-D-glycerate. Reaction R00024. No gene is listed for this step.
2) 3-Phospho-D-glycerate <=> 3-Phospho-D-glyceroyl phosphate. Reaction R01512 (FPSE_05285), as in step 7 of module M00001.
3) 3-Phospho-D-glyceroyl phosphate <=> D-Glyceraldehyde 3-phosphate. Reaction R01061 (FPSE_00970), as in step 6 of module M00001.
4) D-Glyceraldehyde 3-phosphate <=> Glycerone phosphate. Reaction R01015 (FPSE_01542), as in step 5 of module M00001.
5) D-Glyceraldehyde 3-phosphate + Glycerone phosphate <=> D-Fructose 1,6-bisphosphate. Reaction R01068 (FPSE_02327, FPSE_10318), as in step 4 of module M00001.
6) D-Fructose 1,6-bisphosphate <=> D-Fructose 6-phosphate. Reaction R00762 (FPSE_09674), as in step 8 of module M00003.
7) D-Fructose 6-phosphate + D-Glyceraldehyde 3-phosphate <=> D-Erythrose 4-phosphate + D-Xylulose 5-phosphate. Reaction R01067 (FPSE_03896), as in step 8 of module M00004.
8) D-Erythrose 4-phosphate + Glycerone phosphate <=> Sedoheptulose 1,7-bisphosphate. Sedoheptulose 1,7-bisphosphate <=> Glycerone phosphate + D-Erythrose 4-phosphate (R01829, EC 4.1.2.13). Catalysed by fructose-bisphosphate aldolase, class II: FPSE_02327, FPSE_10318.
9) From the product of step 7: D-Erythrose 4-phosphate + D-Fructose 6-phosphate <=> Sedoheptulose 7-phosphate + D-Glyceraldehyde 3-phosphate. Reaction R08575 (FPSE_07708), as in step 7 of module M00004.
10) From the product of step 8: Sedoheptulose 1,7-bisphosphate <=> Sedoheptulose 7-phosphate. Sedoheptulose 1,7-bisphosphate + H2O <=> Sedoheptulose 7-phosphate + Orthophosphate (R01845, EC 3.1.3.37). Catalysed by sedoheptulose-bisphosphatase: FPSE_02096.
11) Sedoheptulose 7-phosphate + D-Glyceraldehyde 3-phosphate <=> D-Ribose 5-phosphate + D-Xylulose 5-phosphate. Reaction R01641 (FPSE_03896), as in step 6 of module M00004.
12) D-Ribose 5-phosphate <=> D-Ribulose 5-phosphate. Reaction R01056 (FPSE_01923, FPSE_02326), as in step 5 of module M00004.
13) From the product of step 11: D-Xylulose 5-phosphate <=> D-Ribulose 5-phosphate. Reaction R01529 (FPSE_04615), as in step 4 of module M00004.
14) D-Ribulose 5-phosphate <=> D-Ribulose 1,5-bisphosphate. Reaction R01523. No gene is listed for this step.

Tetrahydrofolate biosynthesis, GTP => THF (module M00126, partly present)
1) GTP <=> Formamidopyrimidine nucleoside triphosphate. GTP + H2O <=> Formamidopyrimidine nucleoside triphosphate (R00428, EC 3.5.4.16). Catalysed by GTP cyclohydrolase IA: FPSE_05804.
2) Formamidopyrimidine nucleoside triphosphate <=> 2,5-Diaminopyrimidine nucleoside triphosphate. Formamidopyrimidine nucleoside triphosphate + H2O <=> 2,5-Diaminopyrimidine nucleoside triphosphate + Formate (R05046, EC 3.5.4.16). Catalysed by GTP cyclohydrolase IA: FPSE_05804.
3) 2,5-Diaminopyrimidine nucleoside triphosphate <=> 2,5-Diamino-6-(5'-triphosphoryl-3',4'-trihydroxy-2'-oxopentyl)-amino-4-oxopyrimidine (R05048, EC 3.5.4.16). Catalysed by GTP cyclohydrolase IA: FPSE_05804.
4) 2,5-Diamino-6-(5'-triphosphoryl-3',4'-trihydroxy-2'-oxopentyl)-amino-4-oxopyrimidine <=> 7,8-Dihydroneopterin 3'-triphosphate. 7,8-Dihydroneopterin 3'-triphosphate + H2O <=> 2,5-Diamino-6-(5'-triphosphoryl-3',4'-trihydroxy-2'-oxopentyl)-amino-4-oxopyrimidine (R04639, EC 3.5.4.16). Catalysed by GTP cyclohydrolase IA: FPSE_05804.
5) 7,8-Dihydroneopterin 3'-triphosphate <=> Dihydroneopterin phosphate. Reaction R04638. No gene is listed for this step.
6) Dihydroneopterin phosphate <=> 7,8-Dihydroneopterin. Reaction R04621. No gene is listed for this step.
* Alternative to steps 5-6: 7,8-Dihydroneopterin 3'-triphosphate <=> 7,8-Dihydroneopterin. 7,8-Dihydroneopterin 3'-triphosphate + 3 H2O <=> 7,8-Dihydroneopterin + 3 Orthophosphate (R04620, EC 3.1.3.1). Catalysed by alkaline phosphatase: FPSE_00171; alkaline phosphatase D: FPSE_00872, FPSE_01641.
7) 7,8-Dihydroneopterin <=> 6-(Hydroxymethyl)-7,8-dihydropterin. Reaction R03504. No gene is listed for this step.
8) 6-(Hydroxymethyl)-7,8-dihydropterin <=> 6-Hydroxymethyl-7,8-dihydropterin diphosphate. ATP + 6-(Hydroxymethyl)-7,8-dihydropterin <=> AMP + 6-Hydroxymethyl-7,8-dihydropterin diphosphate (R03503, EC 2.7.6.3). Catalysed by 2-amino-4-hydroxy-6-hydroxymethyldihydropteridine diphosphokinase / dihydropteroate synthase: FPSE_04316.
9) From the product of step 7: 6-(Hydroxymethyl)-7,8-dihydropterin <=> Dihydropteroate. 6-(Hydroxymethyl)-7,8-dihydropterin + 4-Aminobenzoate <=> Dihydropteroate + H2O (R03066, EC 2.5.1.15). Catalysed by 2-amino-4-hydroxy-6-hydroxymethyldihydropteridine diphosphokinase / dihydropteroate synthase: FPSE_04316.
10) From the product of step 8: 6-Hydroxymethyl-7,8-dihydropterin diphosphate <=> Dihydropteroate. 6-Hydroxymethyl-7,8-dihydropterin diphosphate + 4-Aminobenzoate <=> Diphosphate + Dihydropteroate (R03067, EC 2.5.1.15). Catalysed by 2-amino-4-hydroxy-6-hydroxymethyldihydropteridine diphosphokinase / dihydropteroate synthase: FPSE_04316.
11) Dihydropteroate <=> Dihydrofolate. ATP + Dihydropteroate + L-Glutamate <=> ADP + Orthophosphate + Dihydrofolate (R02237, EC 6.3.2.12, 6.3.2.17). Catalysed by folylpolyglutamate synthase: FPSE_00657, FPSE_00658, FPSE_08102; dihydrofolate synthase: FPSE_01190.
12) Dihydrofolate <=> Tetrahydrofolate. Tetrahydrofolate + NAD+ <=> Dihydrofolate + NADH + H+ (R00936, EC 1.5.1.3). Catalysed by dihydrofolate reductase: FPSE_03170. Alternatively: Tetrahydrofolate + NADP+ <=> Dihydrofolate + NADPH + H+ (R00939, EC 1.5.1.3). Catalysed by dihydrofolate reductase: FPSE_03170.

GPI-anchor biosynthesis, core oligosaccharide (module M00065, partly present)
1) 1-Phosphatidyl-D-myo-inositol <=> (GlcNAc)1 (Ino-P)1. UDP-N-acetyl-D-glucosamine + 1-Phosphatidyl-D-myo-inositol <=> UDP + G00143 (R05916, EC 2.4.1.198). Catalysed by phosphatidylinositol N-acetylglucosaminyltransferase subunit A: FPSE_01452; phosphatidylinositol N-acetylglucosaminyltransferase subunit H: FPSE_09869; phosphatidylinositol N-acetylglucosaminyltransferase subunit C: FPSE_06435; phosphatidylinositol N-acetylglucosaminyltransferase subunit Q: FPSE_04211; phosphatidylinositol N-acetylglucosaminyltransferase subunit P: FPSE_11658; dolichol phosphate-mannose biosynthesis regulatory protein: FPSE_03167.
2) (GlcNAc)1 (Ino-P)1 <=> (GlcN)1 (Ino-P)1. G00143 + H2O <=> G00144 + Acetate (R05917, EC 3.5.1.89). Catalysed by N-acetylglucosaminylphosphatidylinositol deacetylase: FPSE_00115.
3) (GlcN)1 (Ino-P)1 <=> (GlcN)1 (Ino(acyl)-P)1. G00144 + Palmitoyl-CoA <=> G00145 + CoA (R05918, EC 2.3.-.-). Catalysed by glucosaminylphosphatidylinositol acyltransferase: FPSE_00310.
4) (GlcN)1 (Ino(acyl)-P)1 <=> (GlcN)1 (Ino(acyl)-P)1 (Man)1. Dolichyl phosphate D-mannose + G00145 <=> Dolichyl phosphate + G00146 (R05919, EC 2.4.1.-). Catalysed by GPI mannosyltransferase 1 subunit M: FPSE_05096.
5) (GlcN)1 (Ino(acyl)-P)1 (Man)1 <=> (GlcN)1 (Ino(acyl)-P)1 (Man)2. G00146 + Dolichyl phosphate D-mannose <=> G13128 + Dolichyl phosphate (R12350, EC 2.4.1.-). Catalysed by GPI mannosyltransferase 2: FPSE_09647.
6) (GlcN)1 (Ino(acyl)-P)1 (Man)2 <=> (GlcN)1 (Ino(acyl)-P)1 (Man)2 (EtN)1 (P)1. G13128 + Phosphatidylethanolamine <=> G00148 + 1,2-Diacyl-sn-glycerol (R12351, EC 2.7.-.-). Catalysed by GPI ethanolamine phosphate transferase 1: FPSE_09154.
7) (GlcN)1 (Ino(acyl)-P)1 (Man)2 (EtN)1 (P)1 <=> (GlcN)1 (Ino(acyl)-P)1 (Man)3 (EtN)1 (P)1. Dolichyl phosphate D-mannose + G00148 <=> Dolichyl phosphate + G00149 (R05922, EC 2.4.1.-). Catalysed by GPI mannosyltransferase 3: FPSE_06136.
8) (GlcN)1 (Ino(acyl)-P)1 (Man)3 (EtN)1 (P)1 <=> (GlcN)1 (Ino(acyl)-P)1 (Man)3 (EtN)2 (P)2. Phosphatidylethanolamine + G00149 <=> 1,2-Diacyl-sn-glycerol + G13044 (R08107, EC 2.7.-.-). Catalysed by GPI ethanolamine phosphate transferase 2/3 subunit F: FPSE_03650; GPI ethanolamine phosphate transferase 3 subunit O: FPSE_06181.
9) (GlcN)1 (Ino(acyl)-P)1 (Man)3 (EtN)2 (P)2 <=> (GlcN)1 (Ino(acyl)-P)1 (Man)3 (EtN)3 (P)3. Phosphatidylethanolamine + G13044 <=> 1,2-Diacyl-sn-glycerol + G13152 (R12702, EC 2.7.-.-). Catalysed by GPI ethanolamine phosphate transferase 2/3 subunit F: FPSE_03650; ethanolamine phosphate transferase 2 subunit G: FPSE_08630.

Heme biosynthesis, plants and bacteria, glutamate => heme (module M00121, partly present)
1) L-Glutamate <=> L-Glutamyl-tRNA(Glu). tRNA(Glu) + L-Glutamate + ATP <=> L-Glutamyl-tRNA(Glu) + Diphosphate + AMP (R05578, EC 6.1.1.17). Catalysed by glutamyl-tRNA synthetase: FPSE_00142, FPSE_06013.
2) L-Glutamyl-tRNA(Glu) <=> (S)-4-Amino-5-oxopentanoate. Reaction R04109. No gene is listed for this step.
3) (S)-4-Amino-5-oxopentanoate <=> 5-Aminolevulinate. 5-Aminolevulinate <=> (S)-4-Amino-5-oxopentanoate (R02272, EC 5.4.3.8). Catalysed by glutamate-1-semialdehyde 2,1-aminomutase: FPSE_01827.
4) 5-Aminolevulinate <=> Porphobilinogen. Reaction R00036 (FPSE_00477), as in step 2 of module M00868.
5) Porphobilinogen <=> Hydroxymethylbilane. Reaction R00084 (FPSE_07126), as in step 3 of module M00868.
6) Hydroxymethylbilane <=> Uroporphyrinogen III. Reaction R03165 (FPSE_05831), as in step 4 of module M00868.
7) Uroporphyrinogen III <=> Coproporphyrinogen III. Reaction R03197 (FPSE_11529), as in step 5 of module M00868.
8) Coproporphyrinogen III <=> Protoporphyrinogen IX. Reaction R03220 (FPSE_01312), as in step 6 of module M00868.
9) Protoporphyrinogen IX <=> Protoporphyrin. Reaction R03222 (FPSE_11592), as in step 7 of module M00868.
10) Protoporphyrin <=> Heme. Reaction R00310 (FPSE_07174), as in step 8 of module M00868.

Photorespiration (module M00532, partly present)
1) D-Ribulose 1,5-bisphosphate <=> 2-Phosphoglycolate + 3-Phospho-D-glycerate. Reaction R03140. No gene is listed for this step.
2) 2-Phosphoglycolate <=> Glycolate. 2-Phosphoglycolate + H2O <=> Glycolate + Orthophosphate (R01334, EC 3.1.3.18). Catalysed by phosphoglycolate phosphatase: FPSE_06658.
3) Glycolate + Oxygen <=> Glyoxylate + Hydrogen peroxide. Reaction R00475. No gene is listed for this step.
4) Hydrogen peroxide => Oxygen. 2 Hydrogen peroxide <=> Oxygen + 2 H2O (R00009, EC 1.11.1.6). Catalysed by catalase: FPSE_00230, FPSE_01657, FPSE_01702, FPSE_06296, FPSE_06667, FPSE_09079.
5) From the product of step 3: Glyoxylate + L-Glutamate <=> 2-Oxoglutarate + Glycine. Glycine + 2-Oxoglutarate <=> Glyoxylate + L-Glutamate (R00372, EC 2.6.1.44). Catalysed by alanine-glyoxylate transaminase / serine-glyoxylate transaminase / serine-pyruvate transaminase: FPSE_09810.
* Alternative to step 5: Glyoxylate <=> Glycine. L-Alanine + Glyoxylate <=> Pyruvate + Glycine (R00369, EC 2.6.1.44). Catalysed by alanine-glyoxylate transaminase / serine-glyoxylate transaminase / serine-pyruvate transaminase: FPSE_09810.
6) Glycine <=> L-Serine. Reaction R00945 (FPSE_01006, FPSE_08959, FPSE_10208), as in step 1 of module M00141.
7) L-Serine + Glyoxylate <=> Hydroxypyruvate + Glycine (R00588, EC 2.6.1.45). Catalysed by alanine-glyoxylate transaminase / serine-glyoxylate transaminase / serine-pyruvate transaminase: FPSE_09810.
